AGORA2 Salmonella enterica subsp enterica serovar Enteritidis str SE8a: Purine synthesis
Organism: Salmonella enterica subsp enterica serovar Enteritidis str SE8a
13 reactions and 14 genes.

1. adenylsuccinate lyase (ADSL1r), EC 4.3.2.2
   N6-(1,2-Dicarboxyethyl)-AMP <-> AMP + Fumarate  (cytosol)
   Genes: (SEE8A_RS33110 or WP_000423759.1) or (WP_000423759.1 or SEE8A_RS33110)
   Rhea 16856; KEGG R01083; MetaNetX MNXR95493

2. adenylosuccinate lyase (ADSL2r), EC 4.3.2.2
   (S)-2-[5-Amino-1-(5-phospho-D-ribosyl)imidazole-4-carboxamido]succinate <-> 5-Amino-1-(5-Phospho-D-ribosyl)imidazole-4-carboxamide + Fumarate  (cytosol)
   Genes: (SEE8A_RS33110 or WP_000423759.1) or (WP_000423759.1 or SEE8A_RS33110)
   MetaNetX MNXR95494

3. Phosphoribosylaminoimidazolecarboxamide Formyltransferase (AICART), EC 2.1.2.3
   10-Formyltetrahydrofolate + 5-Amino-1-(5-Phospho-D-ribosyl)imidazole-4-carboxamide <-> 5-Formamido-1-(5-phospho-D-ribosyl)imidazole-4-carboxamide + 5,6,7,8-Tetrahydrofolate  (cytosol)
   Genes: 696870.3.3424_12.peg
   Rhea 22195; KEGG R04560; MetaNetX MNXR95639

4. IMP Cyclohydrolase (IMPC), EC 2.1.2.3, 3.5.4.10
   H2O + IMP <-> 5-Formamido-1-(5-phospho-D-ribosyl)imidazole-4-carboxamide  (cytosol)
   Genes: 696870.3.3424_12.peg
   Rhea 18448; KEGG R01127; MetaNetX MNXR100783

5. Glutamine Phosphoribosyldiphosphate Amidotransferase (GLUPRT), EC 2.4.2.14
   L-glutamine + H2O + 5-Phospho-alpha-D-ribose 1-diphosphate -> L-glutamate + Diphosphate + 5-Phospho-beta-D-ribosylamine  (cytosol)
   Genes: 696870.3.466.peg
   Rhea 14908; KEGG R01072; MetaNetX MNXR100287

6. phosphoribosylglycinamide synthetase (PRAGS), EC 6.3.4.13
   ATP + Glycine + 5-Phospho-beta-D-ribosylamine -> ADP + N1-(5-Phospho-D-ribosyl)glycinamide + H+ + phosphate  (cytosol)
   Genes: 696870.3.3423.peg
   MetaNetX MNXR69784

7. phosphoribosylglycinamide formyltransferase, irreversible (GARFTi), EC 2.1.2.2
   10-Formyltetrahydrofolate + N1-(5-Phospho-D-ribosyl)glycinamide -> N2-Formyl-N1-(5-phospho-D-ribosyl)glycinamide + H+ + 5,6,7,8-Tetrahydrofolate  (cytosol)
   Genes: 696870.3.1293_4.peg or 696870.3.1669_3.peg
   MetaNetX MNXR2551

8. Phosphoribosylformylglycinamidine Synthase (PRFGS), EC 6.3.5.3
   ATP + N2-Formyl-N1-(5-phospho-D-ribosyl)glycinamide + L-glutamine + H2O -> ADP + 2-(Formamido)-N1-(5-phospho-D-ribosyl)acetamidine + L-glutamate + H+ + phosphate  (cytosol)
   Genes: 696870.3.1336_5_6.peg or 696870.3.1336_5_6.peg
   MetaNetX MNXR103165

9. phosphoribosylaminoimidazole synthase (PRAIS), EC 6.3.3.1
   ATP + 2-(Formamido)-N1-(5-phospho-D-ribosyl)acetamidine -> ADP + 5-amino-1-(5-phospho-D-ribosyl)imidazole + 2 H+ + phosphate  (cytosol)
   Genes: 696870.3.1668_8.peg
   MetaNetX MNXR103157

10. Phosphoribosylaminoimidazole carboxylase (AIRC4), EC 4.1.1.21
   5-amino-1-(5-phospho-D-ribosyl)imidazole + ATP + Bicarbonate -> 5-amino-1-(5-phospho-D-ribosyl)imidazole-4-carboxylate + ADP + H+ + phosphate  (cytosol)
   Genes: 696870.3.3255_15.peg
   MetaNetX MNXR79878

11. phosphoribosylaminoimidazolesuccinocarboxamide synthase (PRASCSi), EC 6.3.2.6
   5-amino-1-(5-phospho-D-ribosyl)imidazole-4-carboxylate + L-aspartate + ATP -> (S)-2-[5-Amino-1-(5-phospho-D-ribosyl)imidazole-4-carboxamido]succinate + ADP + H+ + phosphate  (cytosol)
   Genes: 696870.3.1653_10.peg
   MetaNetX MNXR103158

12. GAR transformylase-T (GART), EC 2.1.2.-
   ATP + Formate + N1-(5-Phospho-D-ribosyl)glycinamide -> ADP + N2-Formyl-N1-(5-phospho-D-ribosyl)glycinamide + H+ + phosphate  (cytosol)
   Genes: WP_000173418.1 or SEE8A_RS30980
   MetaNetX MNXR2552

13. Insosine Kinase (INSK), EC 2.7.1.73
   ATP + Inosine -> ADP + H+ + IMP  (cytosol)
   Genes: SEE8A_RS39700
   Rhea 21143; KEGG R01131; MetaNetX MNXR100845

Genes: SEE8A_RS33110, WP_000423759.1, 696870.3.3424_12.peg, 696870.3.3255_15.peg, 696870.3.1293_4.peg, 696870.3.1669_3.peg, WP_000173418.1, SEE8A_RS30980, 696870.3.466.peg, SEE8A_RS39700, 696870.3.3423.peg, 696870.3.1668_8.peg, 696870.3.1653_10.peg, 696870.3.1336_5_6.peg